Lactobacillus delbrueckii subsp. indicus strain JCM 15610 (Tjmoutinho/Lactobacillus): Sphingolipid metabolism
Organism: Lactobacillus delbrueckii subsp. indicus
3 reactions and 2 genes.
The model file names no subsystems; reactions are grouped by the subsystem or pathway that their identifiers have in BiGG, VMH, KEGG or MetaCyc, so a group may be only a fragment of its pathway.

1. beta-D-Galactosyl-1,4-beta-D-glucosylceramide galactohydrolase, EC 3.2.1.23
   H2O + LacCer <=> Galactose + Glucocerebroside  (cytosol)
   Genes: 249265_._3_._peg_._1087

2. beta-D-Galactosyl-1,4-beta-D-glucosylceramide galactohydrolase, EC 3.2.1.23
   H2O + LacCer <=> beta D-Galactose + Glucocerebroside  (cytosol)
   Genes: 249265_._3_._peg_._1087

3. Sphingomyelin cholinephosphohydrolase, EC 3.1.4.12
   H2O + Sphingomyelin <=> H+ + Ceramide + Phosphocholine  (cytosol)
   Genes: 249265_._3_._peg_._774